One subsystem of Path2Models BMID000000142323, a genome-scale metabolic model of Alteromonas macleodii (strain Balearic Sea AD45): 3 reactions and 1 gene.
The model assigns no subsystems; reactions are grouped by the KEGG pathway of their KEGG reaction, so a group may be only a fragment of its pathway. Arrows are two-way because the pipeline did not curate directions.

- D-argininium(1+) + a 2-oxocarboxylate <=> 5-guanidino-2-oxopentanoate + a D-amino acid in the intracellular. D-Arginine:2-oxoglutarate aminotransferase (EC 2.6.1.21), encoded by AMBAS45_11170. KEGG R02924.
- D-ornithinium(1+) + a 2-oxocarboxylate <=> 5-amino-2-oxopentanoic acid zwitterion + a D-amino acid in the intracellular. D-Ornithine:2-oxoglutarate aminotransferase (EC 2.6.1.21), encoded by AMBAS45_11170. KEGG R02459.
- NH4(+) + 5-amino-2-oxopentanoic acid zwitterion + hydrogen peroxide <=> D-ornithinium(1+) + H2O + dioxygen in the intracellular. D-Ornithine:oxygen oxidoreductase (deaminating) (EC 1.4.3.3), encoded by AMBAS45_11170. KEGG R02457.

Subsystem: D-Arginine and D-ornithine metabolism